A KEGG organism pathway
Organism: Hypericibacter terrae (Prokaryotes > Bacteria > Alphaproteobacteria > Hypericibacter) (part 4 of 9)
Derived from the reference map by orthology, which does not show that the pathway is active here.

## Reaction sequence 48 (genes listed for only part of it)
6) Hydroxymethylbilane <=> Uroporphyrinogen III. Reaction R03165. No gene is listed for this step.
7) Uroporphyrinogen III <=> Coproporphyrinogen III. Uroporphyrinogen III <=> Coproporphyrinogen III + 4 CO2 (R03197, EC 4.1.1.37). Catalysed by uroporphyrinogen decarboxylase: hemE (FRZ44_51980).
8) Coproporphyrinogen III <=> Protoporphyrinogen IX. Coproporphyrinogen III + Oxygen <=> Protoporphyrinogen IX + 2 CO2 + 2 H2O (R03220, EC 1.3.3.3). Catalysed by coproporphyrinogen III oxidase: hemF (FRZ44_09320). Alternatively: Coproporphyrinogen III + 2 S-Adenosyl-L-methionine <=> Protoporphyrinogen IX + 2 CO2 + 2 L-Methionine + 2 5'-Deoxyadenosine (R06895, EC 1.3.98.3). Catalysed by oxygen-independent coproporphyrinogen III oxidase: hemN (FRZ44_01310).
9) Protoporphyrinogen IX <=> Protoporphyrin. Protoporphyrinogen IX + 3 Acceptor <=> Protoporphyrin + 3 Reduced acceptor (R12605, EC 1.3.99.-). Catalysed by protoporphyrinogen IX oxidase: FRZ44_52000.
10) Protoporphyrin <=> Heme. Protoporphyrin + Fe2+ <=> Heme + 2 H+ (R00310, EC 4.98.1.1). Catalysed by protoporphyrin/coproporphyrin ferrochelatase: hemH (FRZ44_51990).

## Reaction sequence 49 (genes listed for only part of it)
1) UDP-N-acetyl-alpha-D-glucosamine <=> UDP-3-O-(3-hydroxytetradecanoyl)-N-acetylglucosamine. (3R)-3-Hydroxytetradecanoyl-[acyl-carrier protein] + UDP-N-acetyl-alpha-D-glucosamine <=> Acyl-carrier protein + UDP-3-O-(3-hydroxytetradecanoyl)-N-acetylglucosamine (R04567, EC 2.3.1.129). Catalysed by UDP-N-acetylglucosamine acyltransferase: lpxA (FRZ44_24590).
2) UDP-3-O-(3-hydroxytetradecanoyl)-N-acetylglucosamine <=> UDP-3-O-(3-hydroxytetradecanoyl)-D-glucosamine. UDP-3-O-(3-hydroxytetradecanoyl)-N-acetylglucosamine + H2O <=> UDP-3-O-(3-hydroxytetradecanoyl)-D-glucosamine + Acetate (R04587, EC 3.5.1.108). Catalysed by UDP-3-O-[3-hydroxymyristoyl] N-acetylglucosamine deacetylase: lpxC (FRZ44_11190).
3) UDP-3-O-(3-hydroxytetradecanoyl)-D-glucosamine <=> UDP-2,3-bis(3-hydroxytetradecanoyl)glucosamine. UDP-3-O-(3-hydroxytetradecanoyl)-D-glucosamine + (3R)-3-Hydroxytetradecanoyl-[acyl-carrier protein] <=> UDP-2,3-bis(3-hydroxytetradecanoyl)glucosamine + Acyl-carrier protein (R04550, EC 2.3.1.191). Catalysed by UDP-3-O-[3-hydroxymyristoyl] glucosamine N-acyltransferase: lpxD (FRZ44_31120).
4) UDP-2,3-bis(3-hydroxytetradecanoyl)glucosamine <=> Lipid X. UDP-2,3-bis(3-hydroxytetradecanoyl)glucosamine + H2O <=> UMP + Lipid X (R04549, EC 3.6.1.54). Catalysed by UDP-2,3-diacylglucosamine hydrolase: lpxI (FRZ44_24600).
5) UDP-2,3-bis(3-hydroxytetradecanoyl)glucosamine + Lipid X <=> Lipid A disaccharide. UDP-2,3-bis(3-hydroxytetradecanoyl)glucosamine + Lipid X <=> UDP + Lipid A disaccharide (R04606, EC 2.4.1.182). Catalysed by lipid-A-disaccharide synthase: FRZ44_24610.
6) Lipid A disaccharide <=> 2,3,2'3'-Tetrakis(3-hydroxytetradecanoyl)-D-glucosaminyl-1,6-beta-D-glucosamine 1,4'-bisphosphate. ATP + Lipid A disaccharide <=> ADP + 2,3,2'3'-Tetrakis(3-hydroxytetradecanoyl)-D-glucosaminyl-1,6-beta-D-glucosamine 1,4'-bisphosphate (R04657, EC 2.7.1.130). Catalysed by tetraacyldisaccharide 4'-kinase: lpxK (FRZ44_07470).
7) 2,3,2'3'-Tetrakis(3-hydroxytetradecanoyl)-D-glucosaminyl-1,6-beta-D-glucosamine 1,4'-bisphosphate <=> 3-Deoxy-D-manno-octulosonyl-lipid IV(A). 2,3,2'3'-Tetrakis(3-hydroxytetradecanoyl)-D-glucosaminyl-1,6-beta-D-glucosamine 1,4'-bisphosphate + CMP-3-deoxy-D-manno-octulosonate <=> 3-Deoxy-D-manno-octulosonyl-lipid IV(A) + CMP (R04658, EC 2.4.99.12). Catalysed by 3-deoxy-D-manno-octulosonic-acid transferase: FRZ44_07480.
8) 3-Deoxy-D-manno-octulosonyl-lipid IV(A) <=> KDO2-lipid IVA. 3-Deoxy-D-manno-octulosonyl-lipid IV(A) + CMP-3-deoxy-D-manno-octulosonate <=> KDO2-lipid IVA + CMP (R05074, EC 2.4.99.13). Catalysed by 3-deoxy-D-manno-octulosonic-acid transferase: FRZ44_07480.
9) KDO2-lipid IVA <=> Lauroyl-KDO2-lipid IV(A). Dodecanoyl-[acyl-carrier protein] + KDO2-lipid IVA <=> Lauroyl-KDO2-lipid IV(A) + Acyl-carrier protein (R05146, EC 2.3.1.241). Catalysed by Kdo2-lipid IVA lauroyltransferase/acyltransferase: FRZ44_22290.
10) Lauroyl-KDO2-lipid IV(A) <=> KDO2-lipid A. Reaction R05075. No gene is listed for this step.

## Reaction sequence 50 (genes listed for only part of it)
1) Uroporphyrinogen III <=> Precorrin 2. Reaction R03194 (cysG), as in step 1 of reaction sequence 45.
2) Precorrin 2 <=> Precorrin 3A. S-Adenosyl-L-methionine + Precorrin 2 <=> S-Adenosyl-L-homocysteine + Precorrin 3A + H+ (R03948, EC 2.1.1.130). Catalysed by precorrin-2/cobalt-factor-2 C20-methyltransferase: FRZ44_39800.
3) Precorrin 3A <=> Precorrin 3B. Reaction R05217. No gene is listed for this step.
4) Precorrin 3B <=> Precorrin 4. S-Adenosyl-L-methionine + Precorrin 3B <=> S-Adenosyl-L-homocysteine + Precorrin 4 (R05180, EC 2.1.1.131). Catalysed by cobalt-precorrin 5A hydrolase / cobalt-factor III methyltransferase / precorrin-3B C17-methyltransferase: cobJ.
5) Precorrin 4 <=> Precorrin 5. S-Adenosyl-L-methionine + Precorrin 4 <=> S-Adenosyl-L-homocysteine + Precorrin 5 (R05181, EC 2.1.1.133). Catalysed by precorrin-4/cobalt-precorrin-4 C11-methyltransferase: cobM.
6) Precorrin 5 <=> Precorrin 6X. Reaction R05219. No gene is listed for this step.
7) Precorrin 6X <=> Precorrin 6Y. Precorrin 6Y + NADP+ <=> Precorrin 6X + NADPH + H+ (R05150, EC 1.3.1.54). Catalysed by precorrin-6A/cobalt-precorrin-6A reductase: FRZ44_39660.
8) Precorrin 6Y <=> Precorrin 8X. 2 S-Adenosyl-L-methionine + Precorrin 6Y <=> 2 S-Adenosyl-L-homocysteine + Precorrin 8X + CO2 (R05149, EC 2.1.1.132). Catalysed by precorrin-6B C5,15-methyltransferase / cobalt-precorrin-6B C5,C15-methyltransferase: FRZ44_39810.
9) Precorrin 8X <=> Hydrogenobyrinate (R05177, EC 5.4.99.61). Catalysed by precorrin-8X/cobalt-precorrin-8 methylmutase: cobH.
10) Hydrogenobyrinate <=> Hydrogenobyrinate a,c diamide. Hydrogenobyrinate + 2 L-Glutamine + 2 ATP + 2 H2O <=> Hydrogenobyrinate a,c diamide + 2 Orthophosphate + 2 L-Glutamate + 2 ADP (R05224, EC 6.3.5.9). Catalysed by cobyrinic acid a,c-diamide synthase: FRZ44_39630.
11) Hydrogenobyrinate a,c diamide <=> Cob(II)yrinate a,c diamide. Hydrogenobyrinate a,c diamide + Cobalt ion + ATP + H2O <=> Cob(II)yrinate a,c diamide + Orthophosphate + ADP + H+ (R05227, EC 6.6.1.2). Catalysed by cobaltochelatase CobN: cobN (FRZ44_39870); cobaltochelatase CobS: FRZ44_45080; cobaltochelatase CobT: cobT (FRZ44_45090).

## Reaction sequence 51 (genes listed for only part of it)
1) GTP <=> 2,5-Diamino-6-(5-phospho-D-ribosylamino)pyrimidin-4(3H)-one. GTP + 4 H2O <=> Formate + 2,5-Diamino-6-(5-phospho-D-ribosylamino)pyrimidin-4(3H)-one + 2 Orthophosphate (R00425, EC 3.5.4.25). Catalysed by GTP cyclohydrolase II: FRZ44_52330; 3,4-dihydroxy 2-butanone 4-phosphate synthase / GTP cyclohydrolase II: FRZ44_20620.
2) 2,5-Diamino-6-(5-phospho-D-ribosylamino)pyrimidin-4(3H)-one <=> 5-Amino-6-(5'-phosphoribosylamino)uracil. 2,5-Diamino-6-(5-phospho-D-ribosylamino)pyrimidin-4(3H)-one + H2O <=> 5-Amino-6-(5'-phosphoribosylamino)uracil + Ammonia (R03459, EC 3.5.4.26). Catalysed by diaminohydroxyphosphoribosylaminopyrimidine deaminase / 5-amino-6-(5-phosphoribosylamino)uracil reductase: FRZ44_20600.
3) 5-Amino-6-(5'-phosphoribosylamino)uracil <=> 5-Amino-6-(5'-phospho-D-ribitylamino)uracil. 5-Amino-6-(5'-phospho-D-ribitylamino)uracil + NADP+ <=> 5-Amino-6-(5'-phosphoribosylamino)uracil + NADPH + H+ (R03458, EC 1.1.1.193). Catalysed by diaminohydroxyphosphoribosylaminopyrimidine deaminase / 5-amino-6-(5-phosphoribosylamino)uracil reductase: FRZ44_20600.
4) 5-Amino-6-(5'-phospho-D-ribitylamino)uracil <=> 5-Amino-6-(1-D-ribitylamino)uracil. Reaction R07280. No gene is listed for this step.
5) New starting compound: D-Ribulose 5-phosphate <=> L-3,4-Dihydroxybutan-2-one 4-phosphate. D-Ribulose 5-phosphate <=> L-3,4-Dihydroxybutan-2-one 4-phosphate + Formate (R07281, EC 4.1.99.12). Catalysed by 3,4-dihydroxy 2-butanone 4-phosphate synthase / GTP cyclohydrolase II: FRZ44_20620.
6) 5-Amino-6-(1-D-ribitylamino)uracil + L-3,4-Dihydroxybutan-2-one 4-phosphate <=> 6,7-Dimethyl-8-(D-ribityl)lumazine. 5-Amino-6-(1-D-ribitylamino)uracil + L-3,4-Dihydroxybutan-2-one 4-phosphate <=> 6,7-Dimethyl-8-(D-ribityl)lumazine + 2 H2O + Orthophosphate (R04457, EC 2.5.1.78). Catalysed by 6,7-dimethyl-8-ribityllumazine synthase: ribH1 (FRZ44_20630).
7) 6,7-Dimethyl-8-(D-ribityl)lumazine <=> Riboflavin. 2 6,7-Dimethyl-8-(D-ribityl)lumazine <=> Riboflavin + 5-Amino-6-(1-D-ribitylamino)uracil (R00066, EC 2.5.1.9). Catalysed by riboflavin synthase: FRZ44_20610.
8) Riboflavin <=> FMN. ATP + Riboflavin <=> ADP + FMN (R00549, EC 2.7.1.26). Catalysed by riboflavin kinase / FMN adenylyltransferase: FRZ44_06900.
9) FMN <=> FAD. ATP + FMN <=> Diphosphate + FAD (R00161, EC 2.7.7.2). Catalysed by riboflavin kinase / FMN adenylyltransferase: FRZ44_06900.

## Reaction sequence 52 (genes listed for only part of it)
1) Glycine <=> L-Serine. Reaction R00945 (glyA2), as in step 1 of reaction sequence 23.
2) L-Serine <=> Hydroxypyruvate. L-Serine + Glyoxylate <=> Hydroxypyruvate + Glycine (R00588, EC 2.6.1.45). Catalysed by alanine-glyoxylate transaminase / serine-glyoxylate transaminase / serine-pyruvate transaminase: FRZ44_01660.
3) Hydroxypyruvate <=> D-Glycerate. D-Glycerate + NAD+ <=> Hydroxypyruvate + NADH + H+ (R01388, EC 1.1.1.26, 1.1.1.81). Catalysed by glyoxylate reductase: FRZ44_53860; glyoxylate/hydroxypyruvate reductase: FRZ44_04300.
4) D-Glycerate <=> 2-Phospho-D-glycerate. D-Glycerate + ATP <=> 2-Phospho-D-glycerate + ADP (R08572, EC 2.7.1.165). Catalysed by glycerate 2-kinase: FRZ44_42050.
5) 2-Phospho-D-glycerate <=> Phosphoenolpyruvate. Reaction R00658 (eno), as in step 9 of reaction sequence 7.
6) Phosphoenolpyruvate <=> Oxaloacetate. Orthophosphate + Oxaloacetate <=> H2O + Phosphoenolpyruvate + CO2 (R00345, EC 4.1.1.31). Catalysed by phosphoenolpyruvate carboxylase: ppc (FRZ44_22230).
7) Oxaloacetate <=> (S)-Malate. Reaction R00342 (mdh), as in step 10 of reaction sequence 4.
8) (S)-Malate <=> L-Malyl-CoA. Reaction R01256. No gene is listed for this step.
9) L-Malyl-CoA <=> Glyoxylate. Reaction R00473 (FRZ44_44960), as in step 10 of reaction sequence 43.
10) Glyoxylate <=> Glycine. Reaction R00588 (FRZ44_01660), as in step 2 of reaction sequence 52.

## Reaction sequence 53
1) ADP <=> dADP. dADP + Thioredoxin disulfide + H2O <=> Thioredoxin + ADP (R02017, EC 1.17.4.1). Catalysed by ribonucleoside-diphosphate reductase alpha chain: FRZ44_14410, FRZ44_46510.
2) dADP <=> dATP. ATP + dADP <=> ADP + dATP (R01137, EC 2.7.4.6). Catalysed by nucleoside-diphosphate kinase: ndk.
3) New starting compound: GDP <=> dGDP. dGDP + Thioredoxin disulfide + H2O <=> GDP + Thioredoxin (R02019, EC 1.17.4.1). Catalysed by ribonucleoside-diphosphate reductase alpha chain: FRZ44_14410, FRZ44_46510.
4) dGDP <=> dGTP. ATP + dGDP <=> ADP + dGTP (R01857, EC 2.7.4.6). Catalysed by nucleoside-diphosphate kinase: ndk.
5) New starting compound: CDP <=> dCDP. dCDP + Thioredoxin disulfide + H2O <=> Thioredoxin + CDP (R02024, EC 1.17.4.1). Catalysed by ribonucleoside-diphosphate reductase alpha chain: FRZ44_14410, FRZ44_46510.
6) dCDP <=> dCTP. ATP + dCDP <=> ADP + dCTP (R02326, EC 2.7.4.6). Catalysed by nucleoside-diphosphate kinase: ndk.
7) New starting compound: UDP <=> dUDP. dUDP + Thioredoxin disulfide + H2O <=> Thioredoxin + UDP (R02018, EC 1.17.4.1). Catalysed by ribonucleoside-diphosphate reductase alpha chain: FRZ44_14410, FRZ44_46510.
8) dUDP <=> dUTP. ATP + dUDP <=> ADP + dUTP (R02331, EC 2.7.4.6). Catalysed by nucleoside-diphosphate kinase: ndk.

## Reaction sequence 54 (genes listed for only part of it)
1) L-Leucine <=> 4-Methyl-2-oxopentanoate. L-Leucine + 2-Oxoglutarate <=> 4-Methyl-2-oxopentanoate + L-Glutamate (R01090, EC 2.6.1.42). Catalysed by branched-chain amino acid aminotransferase: FRZ44_09690, FRZ44_19140, FRZ44_42200, FRZ44_45250.
2) 4-Methyl-2-oxopentanoate + Enzyme N6-(lipoyl)lysine => [Dihydrolipoyllysine-residue (2-methylpropanoyl)transferase] S-(3-methylbutanoyl)dihydrolipoyllysine. 4-Methyl-2-oxopentanoate + Thiamin diphosphate <=> 3-Methyl-1-hydroxybutyl-ThPP + CO2 (R07601, EC 1.2.4.4). Catalysed by 2-oxoisovalerate dehydrogenase E1 component: bkdA (FRZ44_43250). Then: 3-Methyl-1-hydroxybutyl-ThPP + Enzyme N6-(lipoyl)lysine <=> [Dihydrolipoyllysine-residue (2-methylpropanoyl)transferase] S-(3-methylbutanoyl)dihydrolipoyllysine + Thiamin diphosphate (R07602, EC 1.2.4.4). Catalysed by 2-oxoisovalerate dehydrogenase E1 component: bkdA.
3) [Dihydrolipoyllysine-residue (2-methylpropanoyl)transferase] S-(3-methylbutanoyl)dihydrolipoyllysine <=> 3-Methylbutanoyl-CoA + Enzyme N6-(dihydrolipoyl)lysine. Reaction R04097. No gene is listed for this step.
4) Enzyme N6-(dihydrolipoyl)lysine <=> Enzyme N6-(lipoyl)lysine. Reaction R07618 (FRZ44_25360, lpdA), as in step 6 of reaction sequence 4.
5) From the product of step 3: 3-Methylbutanoyl-CoA <=> 3-Methylcrotonyl-CoA. 3-Methylbutanoyl-CoA + FAD <=> 3-Methylcrotonyl-CoA + FADH2 (R04095, EC 1.3.8.4, 1.3.8.7). Catalysed by acyl-CoA dehydrogenase: FRZ44_08660, FRZ44_23530, FRZ44_23570, FRZ44_27540, FRZ44_29940, FRZ44_34950, caiA; isovaleryl-CoA dehydrogenase: FRZ44_29010.
6) 3-Methylcrotonyl-CoA <=> 3-Methylglutaconyl-CoA. ATP + 3-Methylcrotonyl-CoA + HCO3- <=> ADP + Orthophosphate + 3-Methylglutaconyl-CoA (R04138, EC 6.4.1.4). Catalysed by 3-methylcrotonyl-CoA carboxylase alpha subunit: accC (FRZ44_06540); 3-methylcrotonyl-CoA carboxylase beta subunit: mccB (FRZ44_28950).
7) 3-Methylglutaconyl-CoA <=> (S)-3-Hydroxy-3-methylglutaryl-CoA. (S)-3-Hydroxy-3-methylglutaryl-CoA <=> 3-Methylglutaconyl-CoA + H2O (R02085, EC 4.2.1.18). Catalysed by methylglutaconyl-CoA hydratase: FRZ44_28940.
8) (S)-3-Hydroxy-3-methylglutaryl-CoA <=> Acetoacetate. (S)-3-Hydroxy-3-methylglutaryl-CoA <=> Acetyl-CoA + Acetoacetate (R01360, EC 4.1.3.4). Catalysed by hydroxymethylglutaryl-CoA lyase: hmgL (FRZ44_08510), liuE (FRZ44_28930).

## Reaction sequence 55 (genes listed for only part of it)
1) D-Glyceraldehyde 3-phosphate + Pyruvate <=> 1-Deoxy-D-xylulose 5-phosphate. Pyruvate + D-Glyceraldehyde 3-phosphate <=> 1-Deoxy-D-xylulose 5-phosphate + CO2 (R05636, EC 2.2.1.7). Catalysed by 1-deoxy-D-xylulose-5-phosphate synthase: dxs (FRZ44_39440).
2) 1-Deoxy-D-xylulose 5-phosphate <=> 2-C-Methyl-D-erythritol 4-phosphate. 2-C-Methyl-D-erythritol 4-phosphate + NADP+ <=> 1-Deoxy-D-xylulose 5-phosphate + NADPH + H+ (R05688, EC 1.1.1.267). Catalysed by 1-deoxy-D-xylulose-5-phosphate reductoisomerase: dxr (FRZ44_04100).
3) 2-C-Methyl-D-erythritol 4-phosphate <=> 4-(Cytidine 5'-diphospho)-2-C-methyl-D-erythritol. 2-C-Methyl-D-erythritol 4-phosphate + CTP <=> 4-(Cytidine 5'-diphospho)-2-C-methyl-D-erythritol + Diphosphate (R05633, EC 2.7.7.60). Catalysed by 2-C-methyl-D-erythritol 4-phosphate cytidylyltransferase / 2-C-methyl-D-erythritol 2,4-cyclodiphosphate synthase: ispDF (FRZ44_25180).
4) 4-(Cytidine 5'-diphospho)-2-C-methyl-D-erythritol <=> 2-Phospho-4-(cytidine 5'-diphospho)-2-C-methyl-D-erythritol. 4-(Cytidine 5'-diphospho)-2-C-methyl-D-erythritol + ATP <=> 2-Phospho-4-(cytidine 5'-diphospho)-2-C-methyl-D-erythritol + ADP (R05634, EC 2.7.1.148). Catalysed by 4-diphosphocytidyl-2-C-methyl-D-erythritol kinase: ispE (FRZ44_08330).
5) 2-Phospho-4-(cytidine 5'-diphospho)-2-C-methyl-D-erythritol <=> 2-C-Methyl-D-erythritol 2,4-cyclodiphosphate. 2-Phospho-4-(cytidine 5'-diphospho)-2-C-methyl-D-erythritol <=> 2-C-Methyl-D-erythritol 2,4-cyclodiphosphate + CMP (R05637, EC 4.6.1.12). Catalysed by 2-C-methyl-D-erythritol 4-phosphate cytidylyltransferase / 2-C-methyl-D-erythritol 2,4-cyclodiphosphate synthase: ispDF.
6) 2-C-Methyl-D-erythritol 2,4-cyclodiphosphate <=> 1-Hydroxy-2-methyl-2-butenyl 4-diphosphate. 2-C-Methyl-D-erythritol 2,4-cyclodiphosphate + 2 Reduced ferredoxin <=> 1-Hydroxy-2-methyl-2-butenyl 4-diphosphate + H2O + 2 Oxidized ferredoxin (R08689, EC 1.17.7.1). Catalysed by (E)-4-hydroxy-3-methylbut-2-enyl-diphosphate synthase: ispG (FRZ44_44650). Alternatively: 1-Hydroxy-2-methyl-2-butenyl 4-diphosphate + H2O + Oxidized flavodoxin <=> 2-C-Methyl-D-erythritol 2,4-cyclodiphosphate + Reduced flavodoxin (R10859, EC 1.17.7.3). Catalysed by (E)-4-hydroxy-3-methylbut-2-enyl-diphosphate synthase: ispG.
7) 1-Hydroxy-2-methyl-2-butenyl 4-diphosphate <=> Isopentenyl diphosphate. 1-Hydroxy-2-methyl-2-butenyl 4-diphosphate + 2 Reduced ferredoxin + 2 H+ <=> Isopentenyl diphosphate + 2 Oxidized ferredoxin + H2O (R05884, EC 1.17.7.4). Catalysed by 4-hydroxy-3-methylbut-2-en-1-yl diphosphate reductase: ispH (FRZ44_04200).
8) Isopentenyl diphosphate <=> Dimethylallyl diphosphate. Reaction R01123. No gene is listed for this step.

## Reaction sequence 56 (genes listed for only part of it)
1) Malonyl-[acyl-carrier protein] <=> Malonyl-[acp] methyl ester. Reaction R09543. No gene is listed for this step.
2) Malonyl-[acp] methyl ester <=> 3-Ketoglutaryl-[acp] methyl ester. Malonyl-[acp] methyl ester + Malonyl-[acyl-carrier protein] <=> 3-Ketoglutaryl-[acp] methyl ester + CO2 + Acyl-carrier protein (R10115, EC 2.3.1.179, 2.3.1.41). Catalysed by 3-oxoacyl-[acyl-carrier-protein] synthase I: FRZ44_17920; 3-oxoacyl-[acyl-carrier-protein] synthase II: fabF, FRZ44_12530, FRZ44_15780.
3) 3-Ketoglutaryl-[acp] methyl ester <=> 3-Hydroxyglutaryl-[acp] methyl ester. 3-Ketoglutaryl-[acp] methyl ester + NADPH + H+ <=> 3-Hydroxyglutaryl-[acp] methyl ester + NADP+ (R10116, EC 1.1.1.100). Catalysed by 3-oxoacyl-[acyl-carrier protein] reductase: FRZ44_08060, FRZ44_10560, FRZ44_12190, FRZ44_14120, fabG, FRZ44_18620, FRZ44_25520, FRZ44_27850, FRZ44_33990.
4) 3-Hydroxyglutaryl-[acp] methyl ester <=> Enoylglutaryl-[acp] methyl ester. 3-Hydroxyglutaryl-[acp] methyl ester <=> Enoylglutaryl-[acp] methyl ester + H2O (R10117, EC 4.2.1.59). Catalysed by 3-hydroxyacyl-[acyl-carrier-protein] dehydratase: FRZ44_12510, fabZ.
5) Enoylglutaryl-[acp] methyl ester <=> Glutaryl-[acp] methyl ester. Enoylglutaryl-[acp] methyl ester + NADPH + H+ <=> Glutaryl-[acp] methyl ester + NADP+ (R10118, EC 1.3.1.10). Catalysed by enoyl-[acyl-carrier protein] reductase I: FRZ44_39320.
6) Glutaryl-[acp] methyl ester <=> 3-Ketopimeloyl-[acp] methyl ester. Glutaryl-[acp] methyl ester + Malonyl-[acyl-carrier protein] <=> 3-Ketopimeloyl-[acp] methyl ester + CO2 + Acyl-carrier protein (R10119, EC 2.3.1.179, 2.3.1.41). Catalysed by 3-oxoacyl-[acyl-carrier-protein] synthase I: FRZ44_17920; 3-oxoacyl-[acyl-carrier-protein] synthase II: fabF, FRZ44_12530, FRZ44_15780.
7) 3-Ketopimeloyl-[acp] methyl ester <=> 3-Hydroxypimeloyl-[acp] methyl ester. 3-Ketopimeloyl-[acp] methyl ester + NADPH + H+ <=> 3-Hydroxypimeloyl-[acp] methyl ester + NADP+ (R10120, EC 1.1.1.100). Catalysed by 3-oxoacyl-[acyl-carrier protein] reductase: FRZ44_08060, FRZ44_10560, FRZ44_12190, FRZ44_14120, fabG, FRZ44_18620, FRZ44_25520, FRZ44_27850, FRZ44_33990.
8) 3-Hydroxypimeloyl-[acp] methyl ester <=> Enoylpimeloyl-[acp] methyl ester. 3-Hydroxypimeloyl-[acp] methyl ester <=> Enoylpimeloyl-[acp] methyl ester + H2O (R10121, EC 4.2.1.59). Catalysed by 3-hydroxyacyl-[acyl-carrier-protein] dehydratase: FRZ44_12510, fabZ.
9) Enoylpimeloyl-[acp] methyl ester <=> Pimeloyl-[acyl-carrier protein] methyl ester. Enoylpimeloyl-[acp] methyl ester + NADPH + H+ <=> Pimeloyl-[acyl-carrier protein] methyl ester + NADP+ (R10122, EC 1.3.1.10). Catalysed by enoyl-[acyl-carrier protein] reductase I: FRZ44_39320.
10) Pimeloyl-[acyl-carrier protein] methyl ester <=> Pimeloyl-[acyl-carrier protein]. Reaction R09725. No gene is listed for this step.

## Reaction sequence 57 (genes listed for only part of it)
1) Chorismate <=> 4-Hydroxybenzoate. Reaction R01302. No gene is listed for this step.
2) 4-Hydroxybenzoate + all-trans-Polyprenyl diphosphate <=> 4-Hydroxy-3-polyprenylbenzoate. all-trans-Polyprenyl diphosphate + 4-Hydroxybenzoate <=> 4-Hydroxy-3-polyprenylbenzoate + Diphosphate (R05000, EC 2.5.1.39). Catalysed by 4-hydroxybenzoate polyprenyltransferase: ubiA (FRZ44_07720).
3) 4-Hydroxy-3-polyprenylbenzoate <=> 2-Polyprenylphenol. 2-Polyprenylphenol + CO2 <=> 4-Hydroxy-3-polyprenylbenzoate (R04985, EC 4.1.1.98). Catalysed by 4-hydroxy-3-polyprenylbenzoate decarboxylase: FRZ44_07590; flavin prenyltransferase: ubiX (FRZ44_41620).
4) 2-Polyprenylphenol <=> 2-Polyprenyl-6-hydroxyphenol. Reaction R08768. No gene is listed for this step.
5) 2-Polyprenyl-6-hydroxyphenol <=> 2-Polyprenyl-6-methoxyphenol. 2-Polyprenyl-6-hydroxyphenol + S-Adenosyl-L-methionine <=> 2-Polyprenyl-6-methoxyphenol + S-Adenosyl-L-homocysteine (R08769, EC 2.1.1.222). Catalysed by 2-polyprenyl-6-hydroxyphenyl methylase / 3-demethylubiquinone-9 3-methyltransferase: ubiG (FRZ44_44690).
6) 2-Polyprenyl-6-methoxyphenol <=> 2-Methoxy-6-all-trans-polyprenyl-1,4-benzoquinol. 2-Polyprenyl-6-methoxyphenol + Oxygen <=> 2-Methoxy-6-all-trans-polyprenyl-1,4-benzoquinol + H2O (R12658, EC 1.14.13.-). Catalysed by 2-octaprenyl-6-methoxyphenol hydroxylase: FRZ44_52580.
7) 2-Methoxy-6-all-trans-polyprenyl-1,4-benzoquinol <=> 5-Methoxy-2-methyl-3-(all-trans-polyprenyl)benzene-1,4-diol. S-Adenosyl-L-methionine + 2-Methoxy-6-all-trans-polyprenyl-1,4-benzoquinol <=> S-Adenosyl-L-homocysteine + 5-Methoxy-2-methyl-3-(all-trans-polyprenyl)benzene-1,4-diol (R09737, EC 2.1.1.201). Catalysed by demethylmenaquinone methyltransferase / 2-methoxy-6-polyprenyl-1,4-benzoquinol methylase: ubiE (FRZ44_53950).
8) 5-Methoxy-2-methyl-3-(all-trans-polyprenyl)benzene-1,4-diol <=> 3-Demethylubiquinol. 5-Methoxy-2-methyl-3-(all-trans-polyprenyl)benzene-1,4-diol + Reduced acceptor + Oxygen <=> 3-Demethylubiquinol + Acceptor + H2O (R12067, EC 1.14.99.60). Catalysed by 3-demethoxyubiquinol 3-hydroxylase: coq7 (FRZ44_46040).
9) 3-Demethylubiquinol <=> Ubiquinol. S-Adenosyl-L-methionine + 3-Demethylubiquinol <=> S-Adenosyl-L-homocysteine + Ubiquinol (R12657, EC 2.1.1.64). Catalysed by 2-polyprenyl-6-hydroxyphenyl methylase / 3-demethylubiquinone-9 3-methyltransferase: ubiG.

## Reaction sequence 58
1) L-Glutamine <=> Carbamoyl phosphate. 2 ATP + L-Glutamine + HCO3- + H2O <=> 2 ADP + Orthophosphate + L-Glutamate + Carbamoyl phosphate (R00575, EC 6.3.5.5). Catalysed by carbamoyl-phosphate synthase large subunit: FRZ44_10230; carbamoyl-phosphate synthase small subunit: carA (FRZ44_10240).
2) Carbamoyl phosphate <=> N-Carbamoyl-L-aspartate. Carbamoyl phosphate + L-Aspartate <=> Orthophosphate + N-Carbamoyl-L-aspartate (R01397, EC 2.1.3.2). Catalysed by aspartate carbamoyltransferase catalytic subunit: pyrB (FRZ44_16470).
3) N-Carbamoyl-L-aspartate <=> (S)-Dihydroorotate. (S)-Dihydroorotate + H2O <=> N-Carbamoyl-L-aspartate (R01993, EC 3.5.2.3). Catalysed by dihydroorotase: pyrC (FRZ44_16460), pyrC (FRZ44_39060).
4) (S)-Dihydroorotate <=> Orotate. (S)-Dihydroorotate + Quinone <=> Orotate + Hydroquinone (R01868, EC 1.3.5.2). Catalysed by dihydroorotate dehydrogenase: pyrD (FRZ44_45230).
5) Orotate + 5-Phospho-alpha-D-ribose 1-diphosphate <=> Orotidine 5'-phosphate. Orotidine 5'-phosphate + Diphosphate <=> Orotate + 5-Phospho-alpha-D-ribose 1-diphosphate (R01870, EC 2.4.2.10). Catalysed by orotate phosphoribosyltransferase: pyrE (FRZ44_50940).
6) Orotidine 5'-phosphate <=> UMP. Orotidine 5'-phosphate <=> UMP + CO2 (R00965, EC 4.1.1.23). Catalysed by orotidine-5'-phosphate decarboxylase: pyrF (FRZ44_01740).

## Reaction sequence 59 (genes listed for only part of it)
1) Phenylacetic acid <=> Phenylacetyl-CoA. ATP + Phenylacetic acid + CoA <=> AMP + Diphosphate + Phenylacetyl-CoA (R02539, EC 6.2.1.30). Catalysed by phenylacetate-CoA ligase: paaK-3 (FRZ44_27640).
2) Phenylacetyl-CoA <=> 2-(1,2-Epoxy-1,2-dihydrophenyl)acetyl-CoA. Reaction R09838. No gene is listed for this step.
3) 2-(1,2-Epoxy-1,2-dihydrophenyl)acetyl-CoA <=> 2-Oxepin-2(3H)-ylideneacetyl-CoA (R09837, EC 5.3.3.18). Catalysed by 2-(1,2-epoxy-1,2-dihydrophenyl)acetyl-CoA isomerase: FRZ44_23560, FRZ44_39500.
4) 2-Oxepin-2(3H)-ylideneacetyl-CoA <=> 3-Oxo-5,6-dehydrosuberyl-CoA semialdehyde. Reaction R09836. No gene is listed for this step.
5) 3-Oxo-5,6-dehydrosuberyl-CoA semialdehyde <=> 3-Oxo-5,6-dehydrosuberyl-CoA. Reaction R09820. No gene is listed for this step.
6) 3-Oxo-5,6-dehydrosuberyl-CoA <=> 5-Carboxy-2-pentenoyl-CoA. 3-Oxo-5,6-dehydrosuberyl-CoA + CoA <=> 5-Carboxy-2-pentenoyl-CoA + Acetyl-CoA (R09839, EC 2.3.1.223). Catalysed by 2-(1,2-epoxy-1,2-dihydrophenyl)acetyl-CoA isomerase: FRZ44_23560, FRZ44_39500.
7) 5-Carboxy-2-pentenoyl-CoA <=> (3S)-3-Hydroxyadipyl-CoA. 5-Carboxy-2-pentenoyl-CoA + H2O <=> (3S)-3-Hydroxyadipyl-CoA (R06942, EC 4.2.1.17). Catalysed by enoyl-CoA hydratase: FRZ44_53990.
8) (3S)-3-Hydroxyadipyl-CoA <=> 3-Oxoadipyl-CoA. (3S)-3-Hydroxyadipyl-CoA + NAD+ <=> 3-Oxoadipyl-CoA + NADH + H+ (R06941, EC 1.1.1.157). Catalysed by 3-hydroxybutyryl-CoA dehydrogenase: FRZ44_28710, FRZ44_29920, FRZ44_46370.
9) 3-Oxoadipyl-CoA <=> Succinyl-CoA. Succinyl-CoA + Acetyl-CoA <=> CoA + 3-Oxoadipyl-CoA (R00829, EC 2.3.1.16). Catalysed by acetyl-CoA acyltransferase: FRZ44_49360.

## Reaction sequence 60
1) UDP <=> dUDP. Reaction R02018 (FRZ44_14410, FRZ44_46510), as in step 7 of reaction sequence 53.
2) dUDP <=> dUTP. Reaction R02331 (ndk), as in step 8 of reaction sequence 53.
3) dUTP <=> dUMP. dUTP + H2O <=> dUMP + Diphosphate (R02100, EC 3.6.1.23). Catalysed by dUTP diphosphatase: dut (FRZ44_53920).
4) dUMP <=> dTMP. 5,10-Methylenetetrahydrofolate + dUMP + NADPH + H+ <=> Tetrahydrofolate + dTMP + NADP+ (R06613, EC 2.1.1.148). Catalysed by thymidylate synthase (FAD): thyX (FRZ44_11860).
5) dTMP <=> dTDP. ATP + dTMP <=> ADP + dTDP (R02094, EC 2.7.4.9). Catalysed by dTMP kinase: tmk (FRZ44_25460).
6) dTDP <=> dTTP. ATP + dTDP <=> ADP + dTTP (R02093, EC 2.7.4.6). Catalysed by nucleoside-diphosphate kinase: ndk.

## Reaction sequence 61 (genes listed for only part of it)
1) Betaine <=> N,N-Dimethylglycine. Reaction R13016. No gene is listed for this step.
2) N,N-Dimethylglycine <=> Sarcosine. N,N-Dimethylglycine + Tetrahydrofolate + Electron-transferring flavoprotein <=> Sarcosine + 5,10-Methylenetetrahydrofolate + Reduced electron-transferring flavoprotein (R01565, EC 1.5.8.4). Catalysed by dimethylglycine dehydrogenase: FRZ44_31630, FRZ44_34370, FRZ44_36700.
3) Sarcosine <=> Glycine. Sarcosine + H2O + Oxygen <=> Glycine + Formaldehyde + Hydrogen peroxide (R00610, EC 1.5.3.1). Catalysed by sarcosine oxidase: FRZ44_45390; sarcosine oxidase, subunit alpha: FRZ44_30310, soxA (FRZ44_31670); sarcosine oxidase, subunit beta: soxB-2 (FRZ44_30330), soxB (FRZ44_31650); sarcosine oxidase, subunit delta: soxD-2 (FRZ44_30320), soxD (FRZ44_31660); sarcosine oxidase, subunit gamma: FRZ44_30300, soxG (FRZ44_31680). Alternatively: Sarcosine + Tetrahydrofolate + Oxygen <=> Glycine + 5,10-Methylenetetrahydrofolate + Hydrogen peroxide (R12967, EC 1.5.3.24). Catalysed by sarcosine oxidase, subunit alpha: FRZ44_30310, soxA; sarcosine oxidase, subunit beta: soxB-2, soxB; sarcosine oxidase, subunit delta: soxD-2, soxD; sarcosine oxidase, subunit gamma: FRZ44_30300, soxG.
4) Glycine <=> L-Serine. Reaction R00945 (glyA2), as in step 1 of reaction sequence 23.
5) L-Serine <=> Pyruvate. L-Serine <=> Pyruvate + Ammonia (R00220, EC 4.3.1.19). Catalysed by threonine dehydratase: FRZ44_00500, ilvA (FRZ44_20110), FRZ44_30120.

## Reaction sequence 62 (genes listed for only part of it)
1) L-Glutamate <=> 4-Aminobutanoate. Reaction R00261. No gene is listed for this step.
2) 4-Aminobutanoate <=> Succinate semialdehyde. 4-Aminobutanoate + 2-Oxoglutarate <=> Succinate semialdehyde + L-Glutamate (R01648, EC 2.6.1.19). Catalysed by 4-aminobutyrate aminotransferase: argD (FRZ44_13390), gabT (FRZ44_37460). Alternatively: 4-Aminobutanoate + Pyruvate <=> Succinate semialdehyde + L-Alanine (R10178, EC 2.6.1.96). Catalysed by 4-aminobutyrate---pyruvate transaminase: FRZ44_19070, FRZ44_39080.
3) Succinate semialdehyde <=> Succinate. Succinate semialdehyde + NAD+ + H2O <=> Succinate + NADH + H+ (R00713, EC 1.2.1.16). Catalysed by succinate-semialdehyde dehydrogenase / glutarate-semialdehyde dehydrogenase: davD (FRZ44_37450). Alternatively: Succinate semialdehyde + NADP+ + H2O <=> Succinate + NADPH + H+ (R00714, EC 1.2.1.16, 1.2.1.79). Catalysed by succinate-semialdehyde dehydrogenase / glutarate-semialdehyde dehydrogenase: davD.

## Reaction sequence 63 (genes listed for only part of it)
1) Uracil <=> 5,6-Dihydrouracil. Reaction R00978 or R00977. No gene is listed for this step.

Name of this pathway: Metabolic pathways - Hypericibacter terrae
KEGG pathway htq01100
